# Homologous recombination - Listeria monocytogenes Lm60 (serotype 1/2a)
KEGG pathway lmom03440
Organism: Listeria monocytogenes Lm60 (serotype 1/2a) (Prokaryotes > Bacteria > Bacilli > Listeria)
Derived from the reference map by orthology, which does not show that the pathway is active here.
Class: Genetic Information Processing > Replication and repair

Homologous recombination (HR) is essential for the accurate repair of DNA double-strand breaks (DSBs), potentially lethal lesions. HR takes place in the late S-G2 phase of the cell cycle and involves the generation of a single-stranded region of DNA, followed by strand invasion, formation of a Holliday junction, DNA synthesis using the intact strand as a template, branch migration and resolution. It is investigated that RecA/Rad51 family proteins play a central role. The breast cancer susceptibility protein Brca2 and the RecQ helicase BLM (Bloom syndrome mutated) are tumor suppressors that maintain genome integrity, at least in part, through HR.

## Genes
IJ09_02370: recombinase RecJ [K07462; EC 3.1.-.-]
IJ09_10150: single-stranded DNA-binding protein [K03111]
IJ09_12190: single-stranded DNA-binding protein [K03111]
IJ09_13375: single-stranded DNA-binding protein [K03111]
IJ09_10385: recombinase RecF [K03629]
IJ09_02705: DNA recombination protein RecO [K03584]
IJ09_11205: recombinase RecR [K06187]
IJ09_03015: recombinase RecA [K03553]
IJ09_02165: DNA polymerase I [K02335; EC 2.7.7.7]
IJ09_02330: ATP-dependent DNA helicase RuvA [K03550]
IJ09_02335: ATP-dependent DNA helicase RuvB [K03551; EC 5.6.2.4]
IJ09_00775: ATP-dependent DNA helicase [K03655; EC 5.6.2.4]
IJ09_02450: hypothetical protein [K03581; EC 3.1.11.5]
dnaE (IJ09_02120): DNA polymerase III DnaE [K02337; EC 2.7.7.7]
polC (IJ09_03410): DNA polymerase III PolC [K03763; EC 2.7.7.7]
IJ09_10400: DNA polymerase III subunit beta [K02338; EC 2.7.7.7]
IJ09_11195: DNA polymerase III subunit gamma/tau [K02343; EC 2.7.7.7]
IJ09_02600: DNA polymerase III subunit delta [K02340; EC 2.7.7.7]
IJ09_09550: DNA polymerase III subunit delta' [K02341; EC 2.7.7.7]
IJ09_00710: primosomal protein N' [K04066; EC 5.6.2.4]
